Path2Models BMID000000141511: Alanine, aspartate and glutamate metabolism
Organism: Lactococcus lactis subsp. cremoris (strain MG1363)
24 reactions and 21 genes.
The model assigns no subsystems; reactions are grouped by the KEGG pathway of their KEGG reaction, so a group may be only a fragment of its pathway. Arrows are two-way because the pipeline did not curate directions.

1. 5-phosphoribosylamine:diphosphate phospho-alpha-D-ribosyltransferase (glutamate-amidating) (MNXR55597_i), EC 2.4.2.14
   H2O + L-glutamine zwitterion + 5-phosphoribosyl diphosphate <-> diphosphate(3-) + 5-phosphonato-D-ribosylaminium(1-) + L-glutamate  (intracellular)
   Genes: llmg_0977

2. hydrogen-carbonate:L-glutamine amido-ligase (ADP-forming, carbamate-phosphorylating) (MNXR33037_i), EC 6.3.5.5
   H2O + 2 ATP + L-glutamine zwitterion + bicarbonate <-> 2 H(+) + carbamoyl phosphate(2-) + 2 ADP + L-glutamate + phosphate  (intracellular)
   Genes: llmg_0894 or llmg_1089

3. carbamoyl-phosphate:L-aspartate carbamoyltransferase (MNXR856_i), EC 2.1.3.2
   H(+) + N-carbamoyl-L-aspartate(2-) + phosphate <-> carbamoyl phosphate(2-) + L-aspartate(1-)  (intracellular)
   Genes: llmg_0893

4. IMP:L-aspartate ligase (GDP-forming) (MNXR54990_i), EC 6.3.4.4
   H(+) + IMP(2-) + L-aspartate(1-) + GTP <-> 2 H(+) + GDP(2-) + N(6)-(1,2-dicarboxylatoethyl)-AMP(4-) + phosphate  (intracellular)
   Genes: llmg_2201

5. N6-(1,2-dicarboxyethyl)AMP AMP-lyase (fumarate-forming) (MNXR514_i), EC 4.3.2.2
   AMP + fumarate(2-) <-> N(6)-(1,2-dicarboxylatoethyl)-AMP(4-)  (intracellular)
   Genes: llmg_0783

6. L-aspartate:L-glutamine amido-ligase (AMP-forming) (MNXR33036_i), EC 6.3.5.4
   H2O + ATP + L-glutamine zwitterion + L-aspartate(1-) <-> H(+) + diphosphate(3-) + AMP + L-asparagine zwitterion + L-glutamate  (intracellular)
   Genes: llmg_0372 or llmg_2506 or llmg_1823 or llmg_1183 or llmg_1184

7. L-Asparagine amidohydrolase (MNXR842_i), EC 3.5.1.1, 3.5.1.38, 3.5.5.4
   NH4(+) + L-aspartate(1-) <-> L-asparagine zwitterion + H2O  (intracellular)
   Genes: llmg_1823 or llmg_0372 or llmg_2506

8. L-aspartate:ammonia ligase (AMP-forming) (MNXR844_i), EC 6.3.1.1, 6.3.5.4
   H(+) + diphosphate(3-) + AMP + L-asparagine zwitterion <-> NH4(+) + ATP + L-aspartate(1-)  (intracellular)
   Genes: llmg_0372 or llmg_1823 or llmg_2506

9. aspartate racemase (MNXR6487_i), EC 5.1.1.13
   D-aspartate(1-) <-> L-aspartate(1-)  (intracellular)
   Genes: llmg_2504

10. L-Citrulline:L-aspartate ligase (AMP-forming) (MNXR783_i), EC 6.3.4.5
   H(+) + diphosphate(3-) + AMP + (N(omega)-L-arginino)succinate(1-) <-> L-citrulline zwitterion + ATP + L-aspartate(1-)  (intracellular)
   Genes: llmg_0138

11. L-alanine:oxaloacetate aminotransferase (MNXR14595_i), EC 2.6.1.12
   pyruvate + L-aspartate(1-) <-> L-alanine zwitterion + oxaloacetate  (intracellular)
   Genes: llmg_0171

12. L-Alanine:2-oxoglutarate aminotransferase (MNXR32635_i), EC 2.6.1.2
   pyruvate + L-glutamate <-> 2-oxoglutarate + L-alanine zwitterion  (intracellular)
   Genes: llmg_0171

13. L-Glutamate:NADP+ oxidoreductase (transaminating) (MNXR31609_i), EC 1.4.1.13
   H(+) + 2-oxoglutarate + L-glutamine zwitterion + NADPH <-> NADP(+) + 2 L-glutamate  (intracellular)
   Genes: llmg_1183 or llmg_1184 or llmg_0372 or llmg_2506

14. L-glutamate:NAD+ oxidoreductase (transaminating) (MNXR31608_i), EC 1.4.1.14
   H(+) + NADH(2-) + 2-oxoglutarate + L-glutamine zwitterion <-> NAD(+) + 2 L-glutamate  (intracellular)
   Genes: llmg_1183 or llmg_1184 or llmg_0372 or llmg_2506

15. L-glutamate 1-carboxy-lyase (4-aminobutanoate-forming) (MNXR31600_i), EC 4.1.1.15, 4.1.1.19
   H(+) + L-glutamate <-> CO(2) + 4-aminobutanoate  (intracellular)
   Genes: llmg_1179

16. Carbon-dioxide:ammonia ligase (ADP-forming,carbamate-phosphorylating) (MNXR6370_i), EC 6.3.4.16
   3 H(+) + carbamoyl phosphate(2-) + 2 ADP + phosphate <-> CO(2) + NH4(+) + H2O + 2 ATP  (intracellular)
   Genes: llmg_2309 or llmg_2310

17. L-Glutamate:ammonia ligase (ADP-forming) (MNXR32767_i), EC 6.3.1.2
   H(+) + L-glutamine zwitterion + ADP + phosphate <-> NH4(+) + ATP + L-glutamate  (intracellular)
   Genes: llmg_2484

18. L-glutamine:D-fructose-6-phosphate isomerase (deaminating) (MNXR37162_i), EC 2.6.1.16
   L-glutamine zwitterion + beta-D-fructofuranose 6-phosphate(2-) <-> 2-ammonio-2-deoxy-D-glucopyranose 6-phosphate(1-) + L-glutamate  (intracellular)
   Genes: llmg_1516 or llmg_0928

19. L-Glutamine amidohydrolase (MNXR32746_i), EC 1.4.1.13, 1.4.7.1, 3.5.1.2, 3.5.1.38, 4.3.3.6, 6.3.5.4, 6.3.5.5
   H2O + L-glutamine zwitterion <-> NH4(+) + L-glutamate  (intracellular)
   Genes: llmg_2484

20. L-glutamate:NAD+ oxidoreductase (deaminating) (MNXR32818_i), EC 1.4.1.2, 1.4.1.3, 1.4.1.4
   H2O + NAD(+) + L-glutamate <-> H(+) + NADH(2-) + NH4(+) + 2-oxoglutarate  (intracellular)
   Genes: llmg_1183 or llmg_1184

21. L-Glutamate:NADP+ oxidoreductase (deaminating) (MNXR33333_i), EC 1.4.1.13, 1.4.1.2, 1.4.1.3, 1.4.1.4
   H2O + NADP(+) + L-glutamate <-> H(+) + NH4(+) + 2-oxoglutarate + NADPH  (intracellular)
   Genes: llmg_1183 or llmg_1184

22. L-Alanine:NAD+ oxidoreductase (deaminating) (MNXR621_i), EC 1.4.1.1
   H2O + L-alanine zwitterion + NAD(+) <-> H(+) + NADH(2-) + NH4(+) + pyruvate  (intracellular)
   Genes: llmg_0171

23. L-Alanine:glyoxylate aminotransferase (MNXR574_i), EC 2.6.1.44
   pyruvate + glycine <-> L-alanine zwitterion + glyoxylate  (intracellular)
   Genes: llmg_0171

24. 2-(Nomega-L-arginino)succinate arginine-lyase (fumarate-forming) (MNXR782_i), EC 4.3.2.1
   L-argininium(1+) + fumarate(2-) <-> (N(omega)-L-arginino)succinate(1-)  (intracellular)
   Genes: llmg_0139

Genes: llmg_0977, llmg_0783, llmg_2201, llmg_0894, llmg_1089, llmg_0893, llmg_0372, llmg_2506, llmg_1823, llmg_1183, llmg_1184, llmg_2504, llmg_0138, llmg_0139, llmg_0171, llmg_1179, llmg_2484, llmg_1516, llmg_0928, llmg_2309, llmg_2310